One subsystem of Brucella_melitensis_16M_SEED_model (yw595/SEED), a genome-scale metabolic model of Brucella melitensis: 3 reactions and 3 genes.

1. L-1-Pyrroline-5-carboxylate:NAD+ oxidoreductase, EC 1.5.1.12
   2 H2O + NAD + 1-Pyrroline-5-carboxylate ⇌ NADH + L-Glutamate + H+  (cytosol)
   Genes: peg.2624

2. L-Arginine amidinohydrolase, EC 3.5.3.1
   H2O + L-Arginine ⇌ Ornithine + Urea  (cytosol)
   Genes: peg.2456

3. L-Ornithine ammonia-lyase(cyclizing), EC 4.3.1.12
   Ornithine → NH3 + H+ + L-Proline  (cytosol)
   Genes: peg.2457

Genes: peg.2624, peg.2456, peg.2457

Subsystem: Arginine and Ornithine Degradation